Path2Models BMID000000140388: Selenocompound metabolism
Organism: Bacillus amyloliquefaciens XH7
10 reactions and 13 genes.
The model assigns no subsystems; reactions are grouped by the KEGG pathway of their KEGG reaction, so a group may be only a fragment of its pathway. Arrows are two-way because the pipeline did not curate directions.

- 2 H(+) + 3 H2O + 3 NADP(+) + hydrogen selenide ⇌ 5 H(+) + selenous acid + 3 NADPH in the intracellular. Hydrogen selenide:NADP+ oxidoreductase (EC 1.8.1.2, 1.8.1.9), encoded by BAXH7_00308 or BAXH7_01148 or BAXH7_03264 or BAXH7_03606. KEGG R03596.
- H(+) + L-alanine zwitterion + an oxidized electron acceptor + hydrogen selenide ⇌ AH2 + L-selenocysteine zwitterion in the intracellular. L-selenocysteine selenide-lyase (L-alanine-forming) (EC 4.4.1.16), encoded by BAXH7_03375. KEGG R03599.
- H(+) + O-phosphonato-L-homoserine(2-) + L-selenocysteine zwitterion ⇌ H(+) + L-selenocystathionine + phosphate in the intracellular. O-phosphorylhomoserine:selenocysteine Se-(3-amino-3-carboxypropyl)transferase (EC 2.5.1.-, 2.5.1.48), encoded by BAXH7_02376. KEGG R04944.
- H(+) + L-selenocystathionine + succinate(2-) ⇌ L-selenocysteine zwitterion + O-succinyl-L-homoserinate(1-) in the intracellular. O4-succinyl-L-homoserine:L-selenocysteine Se-(3-amino-3-carboxypropyl)transferase (EC 2.5.1.48), encoded by BAXH7_02376. KEGG R04946.
- 2 H(+) + NH4(+) + pyruvate + selenohomocysteine ⇌ 2 H(+) + L-selenocystathionine + H2O in the intracellular. Selenocystathionine L-homocysteine-lyase (deaminating) (EC 4.4.1.8), encoded by BAXH7_02375 or BAXH7_02735 or BAXH7_03193. KEGG R04941.
- 2 H(+) + selenic acid + ATP ⇌ 2 H(+) + diphosphate(3-) + adenosine 5'-phosphoselenate in the intracellular. ATP:selenate adenylyltransferase (EC 2.7.7.4), encoded by BAXH7_01903. KEGG R04929.
- diphosphate(3-) + AMP + Sem-tRNA(Met) ⇌ L-selenomethionine + ATP + tRNA(Met) in the intracellular. Selenomethionine:tRNAMet ligase (AMP-forming) (EC 6.1.1.10), encoded by BAXH7_00042. KEGG R04773.
- 5 H(+) + L-selenomethionine + tetrahydropteroyltri-L-glutamate(4-) ⇌ 5 H(+) + selenohomocysteine + 5-methyltetrahydropteroyltri-L-glutamate(4-) in the intracellular. 5-methyltetrahydropteroyltri-L-glutamate:L-selenohomocysteine Se-methyltransferase (EC 2.1.1.13, 2.1.1.14), encoded by BAXH7_02152 or BAXH7_04040. KEGG R09365.
- H2O + Se-methyl-L-selenocysteine zwitterion ⇌ NH4(+) + pyruvate + methylselenol in the intracellular. Se-methyl-L-selenocysteine methaneselenol-lyase (deaminating; pyruvate-forming) (EC 4.4.1.16), encoded by BAXH7_03375. KEGG R09366.
- 2 H2O + 2 NADP(+) + methylselenol ⇌ 2 H(+) + Methylselenic acid + 2 NADPH in the intracellular. methaneselenol:NADP+ oxidoreductase (EC 1.8.1.9), encoded by BAXH7_00308 or BAXH7_01148 or BAXH7_03264 or BAXH7_03606. KEGG R09372.

Genes: BAXH7_00308, BAXH7_01148, BAXH7_03264, BAXH7_03606, BAXH7_00042, BAXH7_02376, BAXH7_03375, BAXH7_01903, BAXH7_02375, BAXH7_02735, BAXH7_03193, BAXH7_02152, BAXH7_04040